One subsystem of 98671.20 (emmamglass/ProbioticsAndWomensHealth), a genome-scale metabolic model of Pseudoglutamicibacter albus: 5 reactions and 9 genes.
The model file names no subsystems; reactions are grouped by the subsystem or pathway that their identifiers have in BiGG, VMH, KEGG or MetaCyc, so a group may be only a fragment of its pathway.
The model names genes by KEGG entries, such as nel:NELON_04460. These are probably homologs, not this organism's own genes.

- Cadaverine + S-Adenosylmethioninamine ⇌ Aminopropylcadaverine + H+ + 5-Methylthioadenosine in the cytosol. S-adenosylmethioninamine:cadaverine 3-aminopropyltransferase (EC 2.5.1.16), encoded by nel:NELON_04460 or pig:EGT29_20385.
- NADP + Isocitrate → NADPH + CO2 + 2-Oxoglutarate in the cytosol. Isocitrate Dehydrogenase (Nadp+) (EC 1.1.1.42), encoded by rter:IDM49_03875.
- R-S-Cysteinylglycine + H2O ⇌ R-S-Alanine + Glycine in the cytosol. Cytosol Aminopeptidase (EC 3.4.11.1, 3.4.11.2, 3.4.11.23), encoded by aru:ASPU41_13355 or nur:ATY38_14835 or ach:Achl_2164 or mprt:ET475_11585.
- Cys-Gly + H2O ⇌ Glycine + L-Cysteine in the cytosol. L-cysteinylglycine dipeptidase (EC 3.4.11.1, 3.4.11.2, 3.4.11.23), encoded by aru:ASPU41_13355 or nur:ATY38_14835 or ach:Achl_2164 or mprt:ET475_11585.
- L-Cysteine + ATP + L-Glutamate → gamma-Glutamylcysteine + ADP + Phosphate + H+ in the cytosol. Gamma-Glutamylcysteine Synthetase (EC 6.3.2.2), encoded by req:REQ_04660 or gar:AOZ07_11750.

Subsystem: Glutathione metabolism